Transport [c, v] in Saccharomyces cerevisiae S288C
Subsystem of The Consensus Genome-Scale Metabolic Model of Yeast (hongzhonglu/digital_cell_course), a genome-scale metabolic model of Saccharomyces cerevisiae S288C. It holds 33 reactions and 9 genes.

1. reduced glutathione via ABC system (r_0964)
   ATP [cytoplasm] + glutathione [cytoplasm] + H2O [cytoplasm] → ADP [cytoplasm] + glutathione [vacuole] + H+ [cytoplasm] + phosphate [cytoplasm]
   Genes: YCF1 [YDR135C]
   Evidence: PMID 9729482
   MetaNetX MNXR100447

2. glutathione transport (r_1168)
   glutathione [cytoplasm] ⇌ glutathione [vacuole]
   Genes: YCF1 [YDR135C] or BPT1 [YLL015W]
   Evidence: PMID 10790694
   MetaNetX MNXR100449

3. glycogen vacuolar 'transport' via autophagy (r_1174)
   glycogen [cytoplasm] → glycogen [vacuole]
   Evidence: PMID 11486014
   MetaNetX MNXR100211

4. L-aspartate transport (r_1189)
   H+ [vacuole] + L-aspartate [vacuole] → H+ [cytoplasm] + L-aspartate [cytoplasm]
   Genes: AVT6 [YER119C]
   Evidence: PMID 11274162
   MetaNetX MNXR96106

5. L-glutamate transport (r_1195)
   H+ [vacuole] + L-glutamate [vacuole] → H+ [cytoplasm] + L-glutamate [cytoplasm]
   Genes: AVT6 [YER119C]
   Evidence: PMID 11274162
   MetaNetX MNXR100300

6. putrescine transport (r_1252)
   H+ [vacuole] + putrescine [cytoplasm] ⇌ H+ [cytoplasm] + putrescine [vacuole]
   Genes: TPO1 [YLL028W] or TPO4 [YOR273C]
   Evidence: PMID 11171066
   MetaNetX MNXR103341

7. spermidine transport (r_1261)
   H+ [vacuole] + spermidine [cytoplasm] ⇌ H+ [cytoplasm] + spermidine [vacuole]
   Genes: TPO1 [YLL028W] or TPO4 [YOR273C]
   Evidence: PMID 11171066
   MetaNetX MNXR104497

8. spermine transport (r_1263)
   H+ [vacuole] + spermine [cytoplasm] ⇌ H+ [cytoplasm] + spermine [vacuole]
   Genes: TPO2 [YGR138C] or TPO1 [YLL028W] or TPO4 [YOR273C] or TPO3 [YPR156C]
   Evidence: PMID 11171066
   MetaNetX MNXR104501

9. H+ diffusion (r_1831)
   H+ [cytoplasm] ⇌ H+ [vacuole]
   MetaNetX MNXR100765

10. trehalose vacuolar transport (r_2080)
   trehalose [cytoplasm] ⇌ trehalose [vacuole]
   MetaNetX MNXR104933

11. water diffusion (r_2099)
   H2O [cytoplasm] ⇌ H2O [vacuole]
   MetaNetX MNXR98641

12. Probable vacuolar amino acid transporter YPQ3 (PQ-loop repeat-containing protein 3) (Protein RTC2) (Restriction of telomere capping protein 2) (r_4161)
   L-arginine [vacuole] ⇌ L-arginine [cytoplasm]
   Genes: RTC2 [YBR147W] or YPQ2 [YDR352W]
   Note: added after new annotation (PR #142)

13. Probable vacuolar amino acid transporter YPQ3 (PQ-loop repeat-containing protein 3) (Protein RTC2) (Restriction of telomere capping protein 2) (r_4162)
   L-histidine [vacuole] ⇌ L-histidine [cytoplasm]
   Genes: RTC2 [YBR147W] or YPQ2 [YDR352W]
   Note: added after new annotation (PR #142)

14. Probable vacuolar amino acid transporter YPQ3 (PQ-loop repeat-containing protein 3) (Protein RTC2) (Restriction of telomere capping protein 2) (r_4163)
   L-lysine [vacuole] ⇌ L-lysine [cytoplasm]
   Genes: RTC2 [YBR147W] or YPQ2 [YDR352W]
   Note: added after new annotation (PR #142)

15. L-alanyl-L-glutamate transport in via proton symport (r_4399)
   H+ [cytoplasm] + Ala-Glu [cytoplasm] ⇌ H+ [vacuole] + Ala-Glu [vacuole]
   MetaNetX MNXR101006
   Note: added after the Biolog update (PR #149); rhea:35131;Ala-Glu_N Source

16. Ala-Thr transport via proton symport (r_4401)
   H+ [cytoplasm] + Ala-Thr [cytoplasm] ⇌ H+ [vacuole] + Ala-Thr [vacuole]
   Note: added after the Biolog update (PR #149); Ala-Thr_N Source

17. Gly-Met transport via proton symport (r_4423)
   H+ [cytoplasm] + Gly-Met [cytoplasm] ⇌ H+ [vacuole] + Gly-Met [vacuole]
   MetaNetX MNXR137072
   Note: added after the Biolog update (PR #149); seed:rxn12552;Gly-Met_N Source

18. Gly-Gln transport via proton symport (r_4425)
   H+ [cytoplasm] + Gly-Gln [cytoplasm] ⇌ H+ [vacuole] + Gly-Gln [vacuole]
   MetaNetX MNXR137074
   Note: added after the Biolog update (PR #149); seed:rxn12555;Gly-Gln_N Source

19. Ala-Gln transport via proton symport (r_4426)
   H+ [cytoplasm] + Ala-Gln [cytoplasm] ⇌ H+ [vacuole] + Ala-Gln [vacuole]
   MetaNetX MNXR137087
   Note: added after the Biolog update (PR #149); seed:rxn12568;Ala-Gln_N Source

20. Ala-His transport via proton symport (r_4430)
   H+ [cytoplasm] + Ala-His [cytoplasm] ⇌ H+ [vacuole] + Ala-His [vacuole]
   MetaNetX MNXR137107
   Note: added after the Biolog update (PR #149); seed:rxn12594;Ala-His_N Source

21. ala-L-asp-L transport via proton symport (r_4431)
   H+ [cytoplasm] + Ala-Asp [cytoplasm] ⇌ H+ [vacuole] + Ala-Asp [vacuole]
   MetaNetX MNXR137135
   Note: added after the Biolog update (PR #149); seed:rxn12628;Ala-Asp_N Source

22. Gly-Glu transport via proton symport (cytosol to vacuole) (r_4438)
   H+ [cytoplasm] + Gly-Glu [cytoplasm] ⇌ H+ [vacuole] + Gly-Glu [vacuole]
   Note: added after the Biolog update (PR #149); Gly-Glu_N Source

23. L-methionine transport, vacuoluar (r_4440)
   L-methionine [cytoplasm] ⇌ L-methionine [vacuole]
   Note: added after the Biolog update (PR #149); L-methionine_N Source

24. L-threonine transport, vacuoluar (r_4441)
   L-threonine [cytoplasm] ⇌ L-threonine [vacuole]
   Note: added after the Biolog update (PR #149); L-threonine_N Source

25. Met-Ala transport via proton symport (cytosol to vacuole) (r_4449)
   H+ [cytoplasm] + Met-Ala [cytoplasm] ⇌ H+ [vacuole] + Met-Ala [vacuole]
   Note: added after the Biolog update (PR #149); Met-Ala_N Source

26. Ala-Leu transport via proton symport (cytosol to vacuole) (r_4472)
   H+ [cytoplasm] + Ala-Leu [cytoplasm] ⇌ H+ [vacuole] + Ala-Leu [vacuole]
   Note: added after the Biolog update (PR #149); Ala-Leu_N Source

27. L-alanylglycine transport via proton antiport (r_4474)
   H+ [cytoplasm] + Ala-Gly [cytoplasm] ⇌ H+ [vacuole] + Ala-Gly [vacuole]
   MetaNetX MNXR137133
   Note: added after the Biolog update (PR #149); seed:rxn12625;Ala-Gly_N Source

28. Gly-Asn transport via proton symport (r_4479)
   H+ [cytoplasm] + Gly-Asn [cytoplasm] ⇌ H+ [vacuole] + Gly-Asn [vacuole]
   Note: added after the Biolog update (PR #149); Gly-Asn_N Source

29. L-alanine transport in via proton symport (r_4482)
   H+ [cytoplasm] + L-alanine [cytoplasm] ⇌ H+ [vacuole] + L-alanine [vacuole]
   MetaNetX MNXR95704
   Note: added after the Biolog update (PR #149); rhea:29443;L-alanine_N Source

30. Glycine transport (vacuole) (r_4483)
   H+ [cytoplasm] + L-glycine [cytoplasm] ⇌ H+ [vacuole] + L-glycine [vacuole]
   MetaNetX MNXR100368
   Note: added after the Biolog update (PR #149); rhea:28899;L-glycine_N Source

31. ATP transport (r_4619), EC 2.7.4.6
   ATP [cytoplasm] + ADP [vacuole] ⇌ ADP [cytoplasm] + ATP [vacuole]
   MetaNetX MNXR96123
   Note: added after Gapfilling (PR #185); rhea:34999; unknown transporter

32. D-mannose 6-phosphate transport (r_4620)
   D-mannose 6-phosphate [cytoplasm] ⇌ D-mannose 6-phosphate [vacuole]
   MetaNetX MNXR101385
   Note: added after Gapfilling (PR #185); seed:rxn08880; unknown transporter

33. polyphosphate transport, v-c (r_4744)
   H+ [vacuole] + polyphosphate [vacuole] ⇌ H+ [cytoplasm] + polyphosphate [cytoplasm]
   Note: Volatile esters and polyphosphate curation (PR #337)

Genes: YCF1, BPT1, AVT6, TPO1, TPO4, TPO2, TPO3, RTC2, YPQ2